Alcanivorax-pacificus (paromita98/RECONSTRUCTION-OF-GENOME-SCALE-METABOLIC-MODEL): cholesterol degradation to androstenedione III (anaerobic)
Organism: Isoalcanivorax pacificus
21 reactions and 1 gene.

1. 3beta-Hydroxyandrost-5-en-17-one:NAD+ 3-oxidoreductase/delta5-delta-4 isomerase (rxn01337_c0), EC 5.3.3.1
   NAD + DHA <-> H+ + NADH + Androstenedione  (cytosol)

2. 3beta-Hydroxyandrost-5-en-17-one:NADP+ 3-oxidoreductase (rxn01339_c0), EC 5.3.3.1
   NADP + DHA <-> H+ + NADPH + Androstenedione  (cytosol)

3. Pregnenolone:NAD+ 3-oxidoreductase (rxn01586_c0), EC 5.3.3.1
   NAD + Pregnenolone <-> H+ + NADH + Progesterone  (cytosol)

4. Pregnenolone:NADP+ 3-oxidoreductase (rxn01587_c0), EC 5.3.3.1
   NADP + Pregnenolone <-> H+ + NADPH + Progesterone  (cytosol)

5. Testosterone delta5-delat4-isomerase (rxn01809_c0), EC 5.3.3.1
   H+ + NADH + Testosterone <-> NAD + Androstenediol  (cytosol)

6. Testosterone delta5-delat4-isomerase (rxn01810_c0), EC 5.3.3.1
   H+ + NADPH + Testosterone <-> NADP + Androstenediol  (cytosol)

7. 3-Oxo-delta5-steroid delta5-delat4-isomerase (rxn01914_c0), EC 5.3.3.1
   3-Oxo-delta5-steroid <-> 3-Oxo-delta4-steroid  (cytosol)

8. Cortisol delta5-delat4-isomerase (rxn02038_c0), EC 5.3.3.1
   H+ + NADH + Cortisol <-> NAD + 11beta,17alpha,21-Trihydroxypregnenolone  (cytosol)

9. Cortisol delta5-delat4-isomerase (rxn02040_c0), EC 5.3.3.1
   H+ + NADPH + Cortisol <-> NADP + 11beta,17alpha,21-Trihydroxypregnenolone  (cytosol)

10. 17alpha-Hydroxypregnenolone:NAD+ 3-oxidoreductase (rxn02385_c0), EC 5.3.3.1
   NAD + 17alpha-Hydroxypregnenolone <-> H+ + NADH + 17alpha-Hydroxyprogesterone  (cytosol)

11. 17alpha-Hydroxypregnenolone:NADP+ 3-oxidoreductase (rxn02386_c0), EC 5.3.3.1
   NADP + 17alpha-Hydroxypregnenolone <-> H+ + NADPH + 17alpha-Hydroxyprogesterone  (cytosol)

12. 21-Hydroxypregnenolone:NAD+ 3-oxidoreductase (rxn02905_c0), EC 5.3.3.1
   NAD + 21-Hydroxypregnenolone <-> H+ + NADH + DOC  (cytosol)

13. 21-Hydroxypregnenolone:NADP+ 3-oxidoreductase (rxn02906_c0), EC 5.3.3.1
   NADP + 21-Hydroxypregnenolone <-> H+ + NADPH + DOC  (cytosol)

14. 16alpha-Hydroxyandrost-4-ene-3,17-dione delta5-delat4-isomerase (rxn03198_c0), EC 5.3.3.1
   H+ + NADH + 4-Androsten-16alpha-ol-3,17-dione <-> NAD + 16alpha-Hydroxydehydroepiandrosterone  (cytosol)

15. 16alpha-Hydroxyandrost-4-ene-3,17-dione delta5-delat4-isomerase (rxn03199_c0), EC 5.3.3.1
   H+ + NADPH + 4-Androsten-16alpha-ol-3,17-dione <-> NADP + 16alpha-Hydroxydehydroepiandrosterone  (cytosol)

16. 11-Deoxycortisol delta5-delat4-isomerase (rxn03317_c0), EC 5.3.3.1
   H+ + NADH + Cortodoxone <-> NAD + 17alpha,21-Dihydroxypregnenolone  (cytosol)

17. 11-Deoxycortisol delta5-delat4-isomerase (rxn03319_c0), EC 5.3.3.1
   H+ + NADPH + Cortodoxone <-> NADP + 17alpha,21-Dihydroxypregnenolone  (cytosol)

18. (2S)-2-Methylacyl-CoA 2-epimerase (rxn06774_c0), EC 5.1.99.4
   (2S)-2-Methylacyl-CoA <-> (2R)-2-Methylacyl-CoA  (cytosol)
   Genes: NZ_CP004387_1_1479259_1478288

19. Delta5-3-ketosteroid isomerase (rxn07271_c0), EC 5.3.3.1
   Campesterol <-> Campest-4-en-3beta-ol  (cytosol)

20. 3alpha,7alpha-dihydroxy-5beta-cholestanoyl-CoA 25-epimerase (rxn14274_c0), EC 5.1.99.4
   (25R)-3alpha,7alpha-Dihydroxy-5beta-cholestanoyl-CoA <-> (25S)-3alpha,7alpha-Dihydroxy-5beta-cholestanoyl-CoA  (cytosol)
   Genes: NZ_CP004387_1_1479259_1478288

21. 3alpha,7alpha,12alpha-trihydroxy-5beta-cholestan-26-oyl-CoA25-epimerase (rxn14311_c0), EC 5.1.99.4
   3 H+ + (25R)-3alpha,7alpha,12alpha-Trihydroxy-5beta-cholestan-26-oyl-CoA <-> (25S)-3alpha,7alpha,12alpha-Trihydroxy-5beta-cholestan-26-oyl-CoA  (cytosol)
   Genes: NZ_CP004387_1_1479259_1478288